Purine catabolism in Intestinimonas nov ERR1022454
Subsystem of AGORA2 Intestinimonas nov ERR1022454, a genome-scale metabolic model of Intestinimonas nov ERR1022454, version 2.01. It holds 11 reactions and 22 genes.
Reactions are grouped by the subsystem they have in other AGORA2 strains.

1. 5aizc decarboxylase (5AIZCDC), EC 4.1.1.21
   5-amino-1-(5-phospho-D-ribosyl)imidazole-4-carboxylate + H+ → 5-amino-1-(5-phospho-D-ribosyl)imidazole + CO2  (cytoplasm)
   Genes: (ERR1022454.contigs.RAST.CDS.3581 and unknown gene) or ERR1022454.contigs.RAST.CDS.3581

2. adenosine hydrolase (ADNUC), EC 3.2.2.8
   Adenosine + H2O → Adenine + D-ribose  (cytoplasm)
   Genes: ERR1022454.contigs.RAST.CDS.788 or ERR1022454.contigs.RAST.CDS.3614 or ERR1022454.contigs.RAST.CDS.789

3. Purine-Nucleoside Phosphorylase (Deoxyadenosine) (PUNP2), EC 2.4.2.1
   2-deoxyadenosine + phosphate ⇌ 2-Deoxy-D-ribose 1-phosphate + Adenine  (cytoplasm)
   Genes: ERR1022454.contigs.RAST.CDS.1404

4. Purine-Nucleoside Phosphorylase (Deoxyguanosine) (PUNP4), EC 2.4.2.1, 2.4.2.4
   Deoxyguanosine + phosphate ⇌ 2-Deoxy-D-ribose 1-phosphate + Guanine  (cytoplasm)
   Genes: ERR1022454.contigs.RAST.CDS.1404

5. Purine-Nucleoside Phosphorylase (Deoxyinosine) (PUNP6), EC 2.4.2.1, 2.4.2.4
   Deoxyinosine + phosphate ⇌ 2-Deoxy-D-ribose 1-phosphate + Hypoxanthine  (cytoplasm)
   Genes: ERR1022454.contigs.RAST.CDS.1404

6. Purine-Nucleoside Phosphorylase (Inosine) (PUNP5), EC 2.4.2.1, 2.4.2.15
   Inosine + phosphate ⇌ Hypoxanthine + alpha-D-Ribose 1-phosphate  (cytoplasm)
   Genes: ERR1022454.contigs.RAST.CDS.1404

7. Purine-Nucleoside Phosphorylase (Guanosine) (PUNP3), EC 2.4.2.1, 2.4.2.15
   Guanosine + phosphate ⇌ Guanine + alpha-D-Ribose 1-phosphate  (cytoplasm)
   Genes: ERR1022454.contigs.RAST.CDS.1404

8. Guanine Deaminase (GUAD), EC 3.5.4.3
   Guanine + H2O + H+ → Ammonium + Xanthine  (cytoplasm)
   Genes: ERR1022454.contigs.RAST.CDS.3611 or ERR1022454.contigs.RAST.CDS.2046 or ERR1022454.contigs.RAST.CDS.2017

9. xanthine phosphoribosyltransferase (XPPT), EC 2.4.2.22, 2.4.2.8
   5-Phospho-alpha-D-ribose 1-diphosphate + Xanthine → Diphosphate + Xanthosine 5-phosphate  (cytoplasm)
   Genes: ERR1022454.contigs.RAST.CDS.3343 or ERR1022454.contigs.RAST.CDS.2581 or ERR1022454.contigs.RAST.CDS.3472

10. Xanthine:NAD+ Oxidoreductase (r0502), EC 1.17.1.4
   H2O + NAD+ + Xanthine → H+ + NADH + Urate  (cytoplasm)
   Genes: (ERR1022454.contigs.RAST.CDS.2483 or ERR1022454.contigs.RAST.CDS.3489 or ERR1022454.contigs.RAST.CDS.2482 or ERR1022454.contigs.RAST.CDS.1362) and (ERR1022454.contigs.RAST.CDS.2480 or ERR1022454.contigs.RAST.CDS.3490) and (ERR1022454.contigs.RAST.CDS.3491 or ERR1022454.contigs.RAST.CDS.2481 or ERR1022454.contigs.RAST.CDS.1362)

11. 5-Nucleotidase (IMP) (NTD11), EC 3.1.3.5, 3.1.3.99
   H2O + IMP → Inosine + phosphate  (cytoplasm)
   Genes: ERR1022454.contigs.RAST.CDS.1258 or ERR1022454.contigs.RAST.CDS.486 or ERR1022454.contigs.RAST.CDS.403

Genes: ERR1022454.contigs.RAST.CDS.3581, ERR1022454.contigs.RAST.CDS.788, ERR1022454.contigs.RAST.CDS.3614, ERR1022454.contigs.RAST.CDS.789, ERR1022454.contigs.RAST.CDS.3611, ERR1022454.contigs.RAST.CDS.2046, ERR1022454.contigs.RAST.CDS.2017, ERR1022454.contigs.RAST.CDS.1258, ERR1022454.contigs.RAST.CDS.486, ERR1022454.contigs.RAST.CDS.403, ERR1022454.contigs.RAST.CDS.1404, ERR1022454.contigs.RAST.CDS.3343, ERR1022454.contigs.RAST.CDS.2581, ERR1022454.contigs.RAST.CDS.3472, ERR1022454.contigs.RAST.CDS.2483, ERR1022454.contigs.RAST.CDS.3489, ERR1022454.contigs.RAST.CDS.2482, ERR1022454.contigs.RAST.CDS.1362, ERR1022454.contigs.RAST.CDS.2480, ERR1022454.contigs.RAST.CDS.3490, ERR1022454.contigs.RAST.CDS.3491, ERR1022454.contigs.RAST.CDS.2481